Methane metabolism in Salmonella enterica subsp. enterica serovar Typhi str. Ty21a
Subsystem of Path2Models BMID000000142833, a genome-scale metabolic model of Salmonella enterica subsp. enterica serovar Typhi str. Ty21a. It holds 22 reactions and 29 genes.
The model assigns no subsystems; reactions are grouped by the KEGG pathway of their KEGG reaction, so a group may be only a fragment of its pathway. Arrows are two-way because the pipeline did not curate directions.

reaction | equation | compartment | EC | gene rule | PMID
MNXR2184_i: D-fructose-1,6-bisphosphate D-glyceraldehyde-3-phosphate-lyase (glycerone-phosphate-forming) | D-fructofuranose 1,6-bisphosphate(4-) ⇌ D-glyceraldehyde 3-phosphate + glycerone phosphate | intracellular | 4.1.2.13 | MetaCyc_GH9O_692_MONOMER or MetaCyc_GH9O_880_MONOMER or MetaCyc_GH9O_3619_MONOMER or MetaCyc_GH9O_3816_MONOMER or MetaCyc_GH9O_4688_MONOMER or MetaCyc_GH9O_4971_MONOMER or MetaCyc_GH9O_5042_MONOMER | -
MNXR1537_i: ATP:glycerone phosphotransferase | H(+) + ADP + glycerone phosphate ⇌ ATP + glycerone | intracellular | 2.7.1.29 | - | -
MNXR39694_i: ATP:D-fructose-6-phosphate 1-phosphotransferase | H(+) + D-fructofuranose 1,6-bisphosphate(4-) + ADP ⇌ ATP + beta-D-fructofuranose 6-phosphate(2-) | intracellular | 2.7.1.11 | MetaCyc_GH9O_2011_MONOMER or MetaCyc_GH9O_5024_MONOMER | -
MNXR39683_i: D-Fructose-1,6-bisphosphate 1-phosphohydrolase | H2O + D-fructofuranose 1,6-bisphosphate(4-) ⇌ beta-D-fructofuranose 6-phosphate(2-) + phosphate | intracellular | 3.1.3.11 | MetaCyc_GH9O_5050_MONOMER or MetaCyc_GH9O_5545_MONOMER | -
MNXR4486_i: O-phospho-L-serine phosphohydrolase | H2O + O-phospho-L-serine ⇌ L-serine + phosphate | intracellular | 3.1.3.2, 3.1.3.26, 3.1.3.3, 3.1.3.8 | MetaCyc_GH9O_5745_MONOMER | -
MNXR5465_i: L-Serine:glyoxylate aminotransferase | L-serine + glyoxylate ⇌ glycine + 3-hydroxypyruvate | intracellular | 2.6.1.45 | - | -
MNXR2619_i: 5,10-Methylenetetrahydrofolate:glycine hydroxymethyltransferase | (6R)-5,10-methylenetetrahydrofolate + H2O + glycine ⇌ L-serine + (6S)-5,6,7,8-tetrahydrofolate | intracellular | 2.1.2.1 | MetaCyc_GH9O_373_MONOMER or MetaCyc_GH9O_2587_MONOMER | -
MNXR390_i: ATP:acetate phosphotransferase | acetyl phosphate(2-) + ADP ⇌ acetate + ATP | intracellular | 2.7.2.1, 2.7.2.15 | MetaCyc_GH9O_635_MONOMER or MetaCyc_GH9O_4035_MONOMER | -
MNXR453_i: Acetate:CoA ligase (AMP-forming) | diphosphate(3-) + AMP + acetyl-CoA(4-) ⇌ CoA + acetate + ATP | intracellular | 6.2.1.1 | MetaCyc_GH9O_5259_MONOMER | -
MNXR4502_i: acetyl-CoA:phosphate acetyltransferase | CoA + acetyl phosphate(2-) ⇌ acetyl-CoA(4-) + phosphate | intracellular | 2.3.1.8 | MetaCyc_GH9O_484_MONOMER or MetaCyc_GH9O_634_MONOMER | -
MNXR7109_i: (3S)-3-carboxy-3-hydroxypropanoyl-CoA glyoxylate-lyase (acetyl-CoA-forming) | acetyl-CoA(4-) + glyoxylate ⇌ (S)-malyl-CoA | intracellular | 4.1.3.24 | - | -
MNXR9750_i: (S)-Malate:CoA ligase (ADP-forming) | CoA + ATP + (S)-malate ⇌ (S)-malyl-CoA + ADP + phosphate | intracellular | 6.2.1.9 | MetaCyc_GH9O_2790_MONOMER | -
MNXR56605_i: pyruvate:ferredoxin 2-oxidoreductase (CoA-acetylating) | H(+) + CO(2) + reduced ferredoxin + acetyl-CoA(4-) ⇌ CoA + oxidized ferredoxin + pyruvate | intracellular | 1.2.7.-, 1.2.7.1 | - | -
MNXR4414_i: ATP:pyruvate,water phosphotransferase | H2O + pyruvate + ATP ⇌ 2 H(+) + AMP + phosphoenolpyruvate + phosphate | intracellular | 2.7.9.2 | MetaCyc_GH9O_1982_MONOMER | -
MNXR1898_i: 2-phospho-D-glycerate hydro-lyase (phosphoenolpyruvate-forming) | H2O + phosphoenolpyruvate ⇌ 2-phospho-D-glycerate | intracellular | 4.2.1.11 | MetaCyc_GH9O_3656_MONOMER | -
MNXR4195_i: 2-Phospho-D-glycerate 2,3-phosphomutase | 3-phospho-D-glycerate ⇌ 2-phospho-D-glycerate | intracellular | 5.4.2.1, 5.4.2.4 | MetaCyc_GH9O_2747_MONOMER or MetaCyc_GH9O_4590_MONOMER or MetaCyc_GH9O_5752_MONOMER | -
MNXR2757_i: ATP:(R)-glycerate 2-phosphotransferase | H(+) + 2-phospho-D-glycerate + ADP ⇌ D-glycerate + ATP | intracellular | 2.7.1.165, 2.7.1.31 | MetaCyc_GH9O_4043_MONOMER | -
MNXR2064_i: S-(hydroxymethyl)glutathione synthase | formaldehyde + glutathione ⇌ S-(hydroxymethyl)glutathione(1-) | intracellular | 4.4.1.22 | - | -
MNXR32268_i: 3-Phosphoserine:2-oxoglutarate aminotransferase | 2-oxoglutarate + O-phospho-L-serine ⇌ 3-phospho-hydroxypyruvate + L-glutamate | intracellular | 2.6.1.52 | MetaCyc_GH9O_2536_MONOMER | -
MNXR4184_i: 3-Phospho-D-glycerate:NAD+ 2-oxidoreductase | H(+) + NADH(2-) + 3-phospho-hydroxypyruvate ⇌ 3-phospho-D-glycerate + NAD(+) | intracellular | 1.1.1.95 | MetaCyc_GH9O_3806_MONOMER | -
MNXR2200_i: Formate:NAD+ oxidoreductase | formate + NAD(+) ⇌ NADH(2-) + CO(2) | intracellular | 1.2.1.2 | MetaCyc_GH9O_3533_MONOMER | -
MNXR3464_i: (S)-malate:NAD+ oxidoreductase | H(+) + NADH(2-) + oxaloacetate ⇌ NAD(+) + (S)-malate | intracellular | 1.1.1.299, 1.1.1.37, 1.1.1.38 | - | -

Genes: MetaCyc_GH9O_3533_MONOMER, MetaCyc_GH9O_692_MONOMER, MetaCyc_GH9O_880_MONOMER, MetaCyc_GH9O_3619_MONOMER, MetaCyc_GH9O_3816_MONOMER, MetaCyc_GH9O_4688_MONOMER, MetaCyc_GH9O_4971_MONOMER, MetaCyc_GH9O_5042_MONOMER, MetaCyc_GH9O_2011_MONOMER, MetaCyc_GH9O_5024_MONOMER, MetaCyc_GH9O_2747_MONOMER, MetaCyc_GH9O_4590_MONOMER, MetaCyc_GH9O_5752_MONOMER, MetaCyc_GH9O_5745_MONOMER, MetaCyc_GH9O_2790_MONOMER, MetaCyc_GH9O_4043_MONOMER, MetaCyc_GH9O_635_MONOMER, MetaCyc_GH9O_4035_MONOMER, MetaCyc_GH9O_5050_MONOMER, MetaCyc_GH9O_5545_MONOMER, MetaCyc_GH9O_484_MONOMER, MetaCyc_GH9O_634_MONOMER, MetaCyc_GH9O_5259_MONOMER, MetaCyc_GH9O_373_MONOMER, MetaCyc_GH9O_2587_MONOMER, MetaCyc_GH9O_3806_MONOMER, MetaCyc_GH9O_1982_MONOMER, MetaCyc_GH9O_3656_MONOMER, MetaCyc_GH9O_2536_MONOMER